Cardiolipin Biosynthesis CL(18:0/22:6(4Z,7Z,10Z,13Z,16Z,19Z)/20:2(11Z,14Z)/16:1(9Z)) (SMP0213714, PW215407)

Organism: Homo sapiens
Category: Metabolite Pathway / Metabolic

Reactions among these elements:
1. Dihydroxyacetone phosphate + NADH => Glycerol 3-phosphate + NAD; catalyst: Glycerol-3-phosphate dehydrogenase [NAD(+)], cytoplasmic (GPD1)
2. LysoPA(18:0/0:0) + Docosahexaenoyl-CoA => PA(18:0/22:6(4Z,7Z,10Z,13Z,16Z,19Z)) + Coenzyme A; catalyst: 1-Acyl-sn-glycerol-3-phosphate acyltransferase epsilon (AGPAT5)
3. Cytidine triphosphate + PA(18:0/22:6(4Z,7Z,10Z,13Z,16Z,19Z)) => Pyrophosphate + CDP-DG(18:0/22:6(4Z,7Z,10Z,13Z,16Z,19Z)); catalyst: Phosphatidate cytidylyltransferase 2 (CDS2)
4. CDP-DG(18:0/22:6(4Z,7Z,10Z,13Z,16Z,19Z)) + Glycerol 3-phosphate => PGP(18:0/22:6(4Z,7Z,10Z,13Z,16Z,19Z)) + Cytidine monophosphate; catalyst: CDP-diacylglycerol--glycerol-3-phosphate 3-phosphatidyltransferase, mitochondrial (PGS1)

Proteins:
Glycerol-3-phosphate dehydrogenase [NAD(+)], cytoplasmic (GPD1, P21695); 1-Acyl-sn-glycerol-3-phosphate acyltransferase epsilon (AGPAT5, Q9NUQ2); Phosphatidate cytidylyltransferase 2 (CDS2, O95674); CDP-diacylglycerol--glycerol-3-phosphate 3-phosphatidyltransferase, mitochondrial (PGS1, Q32NB8); Phosphatidylglycerophosphatase and protein-tyrosine phosphatase 1 (PTPMT1, Q8WUK0); Cardiolipin synthase (CRLS1, Q9UJA2); Glycerol-3-phosphate acyltransferase

Genes in the diagram:
GPAM

Metabolites:
CDP-DG(18:0/22:6(4Z,7Z,10Z,13Z,16Z,19Z)); Coenzyme A; Cytidine monophosphate; Cytidine triphosphate; Dihydroxyacetone phosphate; Docosahexaenoyl-CoA; Glycerol 3-phosphate; Heptadecanoyl-CoA; Hydrogen Ion; LysoPA(18:0/0:0); NAD; NADH; PA(18:0/22:6(4Z,7Z,10Z,13Z,16Z,19Z)); PG(16:0/16:0); PGP(18:0/22:6(4Z,7Z,10Z,13Z,16Z,19Z)); Phosphate; Pyrophosphate; Water

Summary:
Cardiolipin (CL) is an important component of the inner mitochondrial membrane where it constitutes about 20% of the total lipid composition. It is essential for the optimal function of numerous enzymes that are involved in mitochondrial energy metabolism (Wikipedia). Cardiolipin biosynthesis occurs mainly in the mitochondria, but there also exists an alternative synthesis route for CDP-diacylglycerol that takes place in the endoplasmic reticulum. This second route may supplement this pathway. All membrane-localized enzymes are coloured dark green in the image. First, dihydroxyacetone phosphate (or glycerone phosphate) from glycolysis is used by the cytosolic enzyme glycerol-3-phosphate dehydrogenase [NAD(+)] to synthesize sn-glycerol 3-phosphate. Second, the mitochondrial outer membrane enzyme glycerol-3-phosphate acyltransferase esterifies an acyl-group to the sn-1 position of sn-glycerol 3-phosphate to form 1-acyl-sn-glycerol 3-phosphate (lysophosphatidic acid or LPA). Third, the enzyme 1-acyl-sn-glycerol-3-phosphate acyltransferase converts LPA into phosphatidic acid (PA or 1,2-diacyl-sn-glycerol 3-phosphate) by esterifying an acyl-group to the sn-2 position of the glycerol backbone. PA is then transferred to the inner mitochondrial membrane to continue cardiolipin synthesis. Fourth, magnesium-dependent phosphatidate cytidylyltransferase catalyzes the conversion of PA into CDP-diacylglycerol. Fifth, CDP-diacylglycerol--glycerol-3-phosphate 3-phosphatidyltransferase synthesizes phosphatidylglycerophosphate (PGP). Sixth, phosphatidylglycerophosphatase and protein-tyrosine phosphatase dephosphorylates PGP to form phosphatidylglycerol (PG). Last, cardiolipin synthase catalyzes the synthesis of cardiolipin by transferring a phosphatidyl group from a second CDP-diacylglycerol to PG. It requires a divalent metal cation cofactor.

References:
PMID 16678169, PMID 21173190, PMID 22409430, PMID 16460752, PMID 24549054, PMID 7772607, PMID 14702039, PMID 17974005